One subsystem of BV (cumbof/muODE), a genome-scale metabolic model of an organism or community that the file does not name: 38 reactions and 6 genes.

- H2O + NAD → 2 H+ + AMP + Nicotinamide ribonucleotide in the cytosol. NAD+ phosphohydrolase (EC 3.6.1.23, 3.6.1.9), encoded by CP000139_1_1435 or CP000139_1_2524.
- ATP + 2'-Deoxy-5-hydroxymethylcytidine-5'-diphosphate ⇌ ADP + 2'-Deoxy-5-hydroxymethylcytidine-5'-triphosphate in the cytosol. ATP:2'-deoxy-5-hydroxymethylcytidine-5'-diphosphate phosphotransferase (EC 2.7.4.6), encoded by CP000139_1_484.
- ADP + 2'-Deoxy-5-hydroxymethylcytidine-5'-diphosphate ⇌ H+ + ATP + 5-Hydroxymethyldeoxycytidylate in the cytosol. ATP:5-hydroxymethyldeoxycytidylate phosphotransferase (EC 2.7.4.12, 2.7.4.13, 2.7.4.9), no gene assigned.
- ATP + UDP ⇌ ADP + UTP in the cytosol. ATP:UDP phosphotransferase (EC 2.7.4.6), encoded by CP000139_1_484.
- H2O + UTP → 2 H+ + PPi + UMP in the cytosol. Uridine triphosphate pyrophosphohydrolase (EC 3.6.1.23, 3.6.1.9), encoded by CP000139_1_1435 or CP000139_1_2524.
- H+ + UTP + Formate → CO2 + H2O + dUTP in the cytosol. Anaerobic Uridine desoxribonucleotide-triphosphate reductase (EC 1.1.98.6), encoded by CP000139_1_1683.
- H2O + dUTP → 2 H+ + PPi + dUMP in the cytosol. dUTP nucleotidohydrolase (EC 3.6.1.23, 3.6.1.9), encoded by CP000139_1_1435 or CP000139_1_2524.
- H+ + ATP + dUMP ⇌ ADP + dUDP in the cytosol. ATP:dUMP phosphotransferase (EC 2.7.4.12, 2.7.4.13, 2.7.4.9), no gene assigned.
- ATP + dUDP ⇌ ADP + dUTP in the cytosol. ATP:dUDP phosphotransferase (EC 2.7.4.6), encoded by CP000139_1_484.
- 5-10-Methylenetetrahydrofolate + dUMP → Dihydrofolate + dTMP in the cytosol. 5,10-Methylenetetrahydrofolate:dUMP C-methyltransferase (EC 2.1.1.45), encoded by CP000139_1_1976.
- H+ + ATP + dTMP ⇌ ADP + dTDP in the cytosol. ATP:dTMP phosphotransferase (EC 2.7.4.12, 2.7.4.13, 2.7.4.9), no gene assigned.
- ATP + dTDP ⇌ ADP + TTP in the cytosol. ATP:dTDP phosphotransferase (EC 2.7.4.6), encoded by CP000139_1_484.
- 5-10-Methylenetetrahydrofolate + dUMP + FMNH2 ⇌ H+ + FMN + Tetrahydrofolate + dTMP in the cytosol. TMDSf (EC 2.1.1.45), encoded by CP000139_1_1976.
- H2O + FAD → 2 H+ + AMP + FMN in the cytosol. FAD nucleotidohydrolase (EC 3.6.1.23, 3.6.1.9), encoded by CP000139_1_1435 or CP000139_1_2524.
- H2O + UDP-glucose → 2 H+ + UMP + Glucose-1-phosphate in the cytosol. UDP-glucose glucophosphohydrolase (EC 3.6.1.23, 3.6.1.9), encoded by CP000139_1_1435 or CP000139_1_2524.
- ATP + GDP ⇌ ADP + GTP in the cytosol. ATP:GDP phosphotransferase (EC 2.7.4.6), encoded by CP000139_1_484.
- ATP + NDP ⇌ ADP + NTP in the cytosol. ATP:nucleoside-diphosphate phosphotransferase (EC 2.7.4.6), encoded by CP000139_1_484.
- H2O + GTP → 2 H+ + PPi + GMP in the cytosol. GTP diphosphohydrolase (diphosphate-forming) (EC 3.6.1.23, 3.6.1.9), encoded by CP000139_1_1435 or CP000139_1_2524.
- H2O + 3-phosphoadenylylsulfate → 2 H+ + Adenosine 3-5-bisphosphate + Sulfate in the cytosol. 3'-phosphoadenylyl-sulfate sulfohydrolase (EC 3.6.1.23, 3.6.1.9), encoded by CP000139_1_1435 or CP000139_1_2524.
- ATP + CDP ⇌ ADP + CTP in the cytosol. ATP:CDP phosphotransferase (EC 2.7.4.6), encoded by CP000139_1_484.
- H+ + Formate + CTP → CO2 + H2O + dCTP in the cytosol. Anaerobic Cytosine desoxribonucleotide-triphosphate reductase (EC 1.1.98.6), encoded by CP000139_1_1683.
- ATP + dCDP ⇌ ADP + dCTP in the cytosol. ATP:dCDP phosphotransferase (EC 2.7.4.6), encoded by CP000139_1_484.
- ATP + IDP ⇌ ADP + ITP in the cytosol. ATP:IDP phosphotransferase (EC 2.7.4.6), encoded by CP000139_1_484.
- H2O + ITP → 2 H+ + PPi + IMP in the cytosol. Inosine 5'-triphosphate pyrophosphohydrolase (EC 3.6.1.23, 3.6.1.9), encoded by CP000139_1_1435 or CP000139_1_2524.
- ATP + dADP ⇌ ADP + dATP in the cytosol. ATP:dADP phosphotransferase (EC 2.7.4.6), encoded by CP000139_1_484.
- H2O + XTP → 2 H+ + PPi + XMP in the cytosol. XTP pyrophosphohydrolase (EC 3.6.1.23, 3.6.1.9), encoded by CP000139_1_1435 or CP000139_1_2524.
- H2O + Deamido-NAD → 2 H+ + AMP + Nicotinate ribonucleotide in the cytosol. Deamino-NAD+ nucleotidohydrolase (EC 3.6.1.23, 3.6.1.9), encoded by CP000139_1_1435 or CP000139_1_2524.
- H2O + Dephospho-CoA → 2 H+ + AMP + Phosphopantetheine in the cytosol. Dephospho-CoA nucleotidohydrolase (EC 3.6.1.23, 3.6.1.9), encoded by CP000139_1_1435 or CP000139_1_2524.
- ATP + dIDP ⇌ ADP + dITP in the cytosol. ATP:dIDP phosphotransferase (EC 2.7.4.6), encoded by CP000139_1_484.
- H2O + dITP → 2 H+ + PPi + dIMP in the cytosol. 2'-Deoxyinosine-5'-triphosphate pyrophosphohydrolase (EC 3.6.1.23, 3.6.1.9), encoded by CP000139_1_1435 or CP000139_1_2524.
- H2O + Dinucleotide → 2 Mononucleotide in the cytosol. Dinucleotide nucleotidohydrolase (EC 3.6.1.23, 3.6.1.9), encoded by CP000139_1_1435 or CP000139_1_2524.
- ATP + Deoxynucleoside phosphate ⇌ ADP + Deoxynucleoside diphosphate in the cytosol. ATP:deoxynucleoside-phosphate phosphotransferase (EC 2.7.4.25, 2.7.4.14, 2.7.4.13), no gene assigned.
- H2O + 6-Thioinosine-5'-triphosphate → H+ + PPi + 6-Thioinosine 5'-monophosphate in the cytosol. inosine triphosphate pyrophosphatase (EC 3.6.1.23, 3.6.1.9), encoded by CP000139_1_1435 or CP000139_1_2524.
- H+ + ATP + Formate → CO2 + H2O + dATP in the cytosol. Anaerobic Adenosine desoxribonucleotide-triphosphate reductase (EC 1.1.98.6), encoded by CP000139_1_1683.
- H+ + Formate + GTP → CO2 + H2O + dGTP in the cytosol. Anaerobic Guanine desoxribonucleotide-triphosphate reductase (EC 1.1.98.6), encoded by CP000139_1_1683.
- H2O + dGTP → 2 H+ + PPi + dGMP in the cytosol. 2'-Deoxyguanosine 5'-triphosphate diphosphohydrolase (EC 3.6.1.23, 3.6.1.9), encoded by CP000139_1_1435 or CP000139_1_2524.
- H+ + ATP + dGMP ⇌ ADP + dGDP in the cytosol. ATP:(d)GMP phosphotransferase (EC 2.7.4.8), encoded by CP000139_1_1673.
- ATP + dGDP ⇌ ADP + dGTP in the cytosol. ATP:dGDP phosphotransferase (EC 2.7.4.6), encoded by CP000139_1_484.

Subsystem: pyrimidine deoxyribonucleotides de novo biosynthesis II